Transport in an organism or community that the file does not name (part 2 of 3)
Subsystem of allOutput (diCenzo-GC/S_meliloti_pSymA_swapping), a genome-scale metabolic model of an organism or community that the file does not name. It holds 226 reactions and 434 genes.
The model file names no subsystems; reactions are grouped by the subsystem or pathway that their identifiers have in BiGG, VMH, KEGG or MetaCyc, so a group may be only a fragment of its pathway.

reaction | equation | compartment | EC | gene rule | PMID
Orthophosphate-ABC transport | H2O [cytosol] + ATP [cytosol] + Phosphate [extracellular space] ⇌ H+ [cytosol] + 2 Phosphate [cytosol] + ADP [cytosol] | several | 3.6.3.27, 3.A.1.7.-, 7.3.2.1 | Annotation_Ak83.CDS.10976 and (Annotation_Ak83.CDS.10974) and Annotation_Ak83.CDS.10975 and Annotation_Ak83.CDS.10973 | -
D-Glucose-ABC transport | H2O [cytosol] + ATP [cytosol] + D-Glucose [extracellular space] → H+ [cytosol] + Phosphate [cytosol] + D-Glucose [cytosol] + ADP [cytosol] | several | 7.5.2.- | (Annotation_Ak83.CDS.9493 and Annotation_Ak83.CDS.9492 and Annotation_Ak83.CDS.9491 and Annotation_Ak83.CDS.9490) or (Annotation_Ak83.CDS.13925 and Annotation_Ak83.CDS.13924 and Annotation_Ak83.CDS.13923 and Annotation_Ak83.CDS.13922) or (Annotation_Ak83.CDS.9424 and Annotation_Ak83.CDS.9423 and Annotation_Ak83.CDS.9422 and Annotation_Ak83.CDS.9420) | -
Sulfate-ABC transport | H2O [cytosol] + ATP [cytosol] + Sulfate [extracellular space] → H+ [cytosol] + Phosphate [cytosol] + ADP [cytosol] + Sulfate [cytosol] | several | 3.6.3.25 | Annotation_Ak83.CDS.10469 and (Annotation_Ak83.CDS.10471 or Annotation_Ak83.CDS.7767) and (Annotation_Ak83.CDS.7768 or Annotation_Ak83.CDS.10468) and Annotation_Ak83.CDS.10470 | -
sulfate transport in via proton symport | H+ [extracellular space] + Sulfate [extracellular space] ⇌ H+ [cytosol] + Sulfate [cytosol] | several | 2.A.53.-.- | (Annotation_Ak83.CDS.12520 or Annotation_Ak83.CDS.9579) or (Annotation_Ak83.CDS.9120) | -
sn-Glycerol ABC transport | H2O [cytosol] + ATP [cytosol] + Glycerol-3-phosphate [extracellular space] → H+ [cytosol] + Phosphate [cytosol] + ADP [cytosol] + Glycerol-3-phosphate [cytosol] | several | 3.6.3.20, 7.6.2.j | (Annotation_Ak83.CDS.13880 or Annotation_Ak83.CDS.9242) or (Annotation_Ak83.CDS.13879 or Annotation_Ak83.CDS.9243 or Annotation_Ak83.CDS.13882) or Annotation_Ak83.CDS.9244 or (Annotation_Ak83.CDS.9241 or Annotation_Ak83.CDS.13878 or Annotation_Ak83.CDS.13877) | -
Putrescine-ABC transport | H2O [cytosol] + ATP [cytosol] + Putrescine [extracellular space] → Putrescine [cytosol] + H+ [cytosol] + Phosphate [cytosol] + ADP [cytosol] | several | 3.6.3.31 | (Annotation_Ak83.CDS.11234 or Annotation_Ak83.CDS.14100) and (Annotation_Ak83.CDS.9279 or Annotation_Ak83.CDS.13032 or Annotation_Ak83.CDS.9296 or Annotation_Ak83.CDS.9373 or Annotation_Ak83.CDS.13054 or Annotation_Ak83.CDS.8740) and (Annotation_Ak83.CDS.9277 or Annotation_Ak83.CDS.11235) and (Annotation_Ak83.CDS.10405 or Annotation_Ak83.CDS.13035 or Annotation_Ak83.CDS.13056 or Annotation_Ak83.CDS.8738 or Annotation_Ak83.CDS.9372) and (Annotation_Ak83.CDS.13034 or Annotation_Ak83.CDS.8739 or Annotation_Ak83.CDS.9371 or Annotation_Ak83.CDS.13055 or Annotation_Ak83.CDS.10406) and (Annotation_Ak83.CDS.13053 or Annotation_Ak83.CDS.8741 or Annotation_Ak83.CDS.13033 or Annotation_Ak83.CDS.10407 or Annotation_Ak83.CDS.9370) and (Annotation_Ak83.CDS.11236 or Annotation_Ak83.CDS.9278) | -
L-Histidine-ABC transport | H2O [cytosol] + ATP [cytosol] + L-Histidine [extracellular space] → H+ [cytosol] + Phosphate [cytosol] + ADP [cytosol] + L-Histidine [cytosol] | several | 3.6.3.21 | Annotation_Ak83.CDS.11024 or (Annotation_Ak83.CDS.13563 and Annotation_Ak83.CDS.13564 and Annotation_Ak83.CDS.13565) | -
L-Proline-ABC transport | H2O [cytosol] + ATP [cytosol] + L-Proline [extracellular space] → H+ [cytosol] + Phosphate [cytosol] + ADP [cytosol] + L-Proline [cytosol] | several | 3.6.3.22 | (Annotation_Ak83.CDS.12749 or Annotation_Ak83.CDS.8571 or Annotation_Ak83.CDS.10371) or (Annotation_Ak83.CDS.8720 or Annotation_Ak83.CDS.12748 or Annotation_Ak83.CDS.10179 or Annotation_Ak83.CDS.9249) | -
D-Xylose-ABC transport | H2O [cytosol] + ATP [cytosol] + Xylose [extracellular space] → H+ [cytosol] + Phosphate [cytosol] + ADP [cytosol] + Xylose [cytosol] | several | - | (Annotation_Ak83.CDS.9999 and Annotation_Ak83.CDS.9998 and Annotation_Ak83.CDS.9997) or unknown gene | -
L-Valine-ABC transport | H2O [cytosol] + ATP [cytosol] + L-Valine [extracellular space] → H+ [cytosol] + Phosphate [cytosol] + ADP [cytosol] + L-Valine [cytosol] | several | 3.6.3.22 | Annotation_Ak83.CDS.11448 or (Annotation_Ak83.CDS.9743 or Annotation_Ak83.CDS.13338 or Annotation_Ak83.CDS.13839) or (Annotation_Ak83.CDS.13442 or Annotation_Ak83.CDS.9745 or Annotation_Ak83.CDS.13336 or Annotation_Ak83.CDS.13837) or (Annotation_Ak83.CDS.9742 or Annotation_Ak83.CDS.13443 or Annotation_Ak83.CDS.11780 or Annotation_Ak83.CDS.13339) or (Annotation_Ak83.CDS.13337 or Annotation_Ak83.CDS.6847 or Annotation_Ak83.CDS.13441) | -
Maltose-ABC transport | H2O [cytosol] + ATP [cytosol] + Maltose [extracellular space] → H+ [cytosol] + Phosphate [cytosol] + Maltose [cytosol] + ADP [cytosol] | several | 3.6.3.18, 3.6.3.19, 3.A.1.1.- | (Annotation_Ak83.CDS.11205 and Annotation_Ak83.CDS.11206 and Annotation_Ak83.CDS.11207) or ((Annotation_Ak83.CDS.8329)) | -
Taurine-ABC transport | H2O [cytosol] + ATP [cytosol] + Taurine [extracellular space] → H+ [cytosol] + Phosphate [cytosol] + ADP [cytosol] + Taurine [cytosol] | several | 3.6.3.36, 3.A.1.17.- | Annotation_Ak83.CDS.10223 or (Annotation_Ak83.CDS.10222 or Annotation_Ak83.CDS.9464) or Annotation_Ak83.CDS.10224 or (Annotation_Ak83.CDS.9740 and Annotation_Ak83.CDS.9739 and Annotation_Ak83.CDS.9738) | -
Spermidine-ABC transport | H2O [cytosol] + ATP [cytosol] + Spermidine [extracellular space] → Spermidine [cytosol] + H+ [cytosol] + Phosphate [cytosol] + ADP [cytosol] | several | 3.6.3.31 | (Annotation_Ak83.CDS.11234 or Annotation_Ak83.CDS.14100) and (Annotation_Ak83.CDS.9279 or Annotation_Ak83.CDS.13032 or Annotation_Ak83.CDS.9296 or Annotation_Ak83.CDS.9373 or Annotation_Ak83.CDS.13054 or Annotation_Ak83.CDS.8740) and (Annotation_Ak83.CDS.9277 or Annotation_Ak83.CDS.11235) and (Annotation_Ak83.CDS.10405 or Annotation_Ak83.CDS.13035 or Annotation_Ak83.CDS.13056 or Annotation_Ak83.CDS.8738 or Annotation_Ak83.CDS.9372) and (Annotation_Ak83.CDS.13034 or Annotation_Ak83.CDS.8739 or Annotation_Ak83.CDS.9371 or Annotation_Ak83.CDS.13055 or Annotation_Ak83.CDS.10406) and (Annotation_Ak83.CDS.13053 or Annotation_Ak83.CDS.8741 or Annotation_Ak83.CDS.13033 or Annotation_Ak83.CDS.10407 or Annotation_Ak83.CDS.9370) and (Annotation_Ak83.CDS.11236 or Annotation_Ak83.CDS.9278) | -
Thiosulfate-ABC transport | H2O [cytosol] + ATP [cytosol] + H2S2O3 [extracellular space] → H+ [cytosol] + Phosphate [cytosol] + ADP [cytosol] + H2S2O3 [cytosol] | several | 3.6.3.25, 7.3.2.d | (Annotation_Ak83.CDS.7768 or Annotation_Ak83.CDS.10468) or (Annotation_Ak83.CDS.10471 or Annotation_Ak83.CDS.7767) | -
Thiamin-ABC transport | H2O [cytosol] + ATP [cytosol] + Thiamin [extracellular space] → H+ [cytosol] + Phosphate [cytosol] + ADP [cytosol] + Thiamin [cytosol] | several | 7.6.2.p | Annotation_Ak83.CDS.14058 and Annotation_Ak83.CDS.14060 and (Annotation_Ak83.CDS.14059 or Annotation_Ak83.CDS.13008) | -
Thiamine transport in via proton symport | H+ [extracellular space] + Thiamin [extracellular space] ⇌ H+ [cytosol] + Thiamin [cytosol] | several | - | Annotation_Ak83.CDS.11309 | -
L-Isoleucine-ABC transport | H2O [cytosol] + ATP [cytosol] + L-Isoleucine [extracellular space] → H+ [cytosol] + Phosphate [cytosol] + ADP [cytosol] + L-Isoleucine [cytosol] | several | 3.6.3.22 | Annotation_Ak83.CDS.11448 or (Annotation_Ak83.CDS.9743 or Annotation_Ak83.CDS.13338 or Annotation_Ak83.CDS.13839) or (Annotation_Ak83.CDS.13442 or Annotation_Ak83.CDS.9745 or Annotation_Ak83.CDS.13336 or Annotation_Ak83.CDS.13837) or (Annotation_Ak83.CDS.13337 or Annotation_Ak83.CDS.6847 or Annotation_Ak83.CDS.13441) or (Annotation_Ak83.CDS.9742 or Annotation_Ak83.CDS.13443 or Annotation_Ak83.CDS.11780 or Annotation_Ak83.CDS.13339) | -
Betaine-ABC transport | H2O [cytosol] + ATP [cytosol] + BET [extracellular space] → H+ [cytosol] + Phosphate [cytosol] + ADP [cytosol] + BET [cytosol] | several | 3.A.1.12.- | (Annotation_Ak83.CDS.12749 or Annotation_Ak83.CDS.8571 or Annotation_Ak83.CDS.10371) or (Annotation_Ak83.CDS.8720 or Annotation_Ak83.CDS.12748 or Annotation_Ak83.CDS.10179 or Annotation_Ak83.CDS.9249) | -
D-Methionine-ABC transport | H2O [cytosol] + ATP [cytosol] + D-Methionine [extracellular space] → H+ [cytosol] + Phosphate [cytosol] + ADP [cytosol] + D-Methionine [cytosol] | several | 7.4.2.j | Annotation_Ak83.CDS.13750 and Annotation_Ak83.CDS.13751 and Annotation_Ak83.CDS.13752 | -
Fe(III)dicitrate-ABC transport | H2O [cytosol] + ATP [cytosol] + Fe(III)dicitrate [extracellular space] → H+ [cytosol] + Phosphate [cytosol] + ADP [cytosol] + Fe(III)dicitrate [cytosol] | several | 3.6.3.34, 7.2.2.r | Annotation_Ak83.CDS.9948 and Annotation_Ak83.CDS.9947 and Annotation_Ak83.CDS.9946 | -
Fe3+-ABC transport | H2O [cytosol] + ATP [cytosol] + fe3 [extracellular space] → fe3 [cytosol] + H+ [cytosol] + Phosphate [cytosol] + ADP [cytosol] | several | 3.6.3.30, 7.2.2.e | (Annotation_Ak83.CDS.11248 and Annotation_Ak83.CDS.11239 and unknown genes | -
Uracil ion-coupled transport | H+ [extracellular space] + Uracil [extracellular space] ⇌ H+ [cytosol] + Uracil [cytosol] | several | 2.A.40.-.- | Annotation_Ak83.CDS.11309 | -
Hypoxanthine ion-coupled transport | H+ [extracellular space] + HYXN [extracellular space] ⇌ H+ [cytosol] + HYXN [cytosol] | several | - | Annotation_Ak83.CDS.3108 or Annotation_Ak83.CDS.8712 | -
Xanthine ion-coupled transport | H+ [extracellular space] + XAN [extracellular space] ⇌ H+ [cytosol] + XAN [cytosol] | several | 2.A.40.-.- | Annotation_Ak83.CDS.13884 or Annotation_Ak83.CDS.9365 or Annotation_Ak83.CDS.13883 | -
Potassium uptake | K+ [extracellular space] ⇌ K+ [cytosol] | several | 1.A.1.-.- | Annotation_Ak83.CDS.10427 or Annotation_Ak83.CDS.1162 or Annotation_Ak83.CDS.12790 or Annotation_Ak83.CDS.899 or Annotation_Ak83.CDS.11465 | -
Proton sodium antiport | H+ [cytosol] + Na+ [extracellular space] ⇌ Na+ [cytosol] + H+ [extracellular space] | several | - | Annotation_Ak83.CDS.8853 | -
L-Methionine ABC transport | H2O [cytosol] + ATP [cytosol] + L-Methionine [extracellular space] → H+ [cytosol] + Phosphate [cytosol] + ADP [cytosol] + L-Methionine [cytosol] | several | 3.6.3.22 | Annotation_Ak83.CDS.13750 and Annotation_Ak83.CDS.13751 and Annotation_Ak83.CDS.13752 | -
Biotin ABC transporter | H2O [cytosol] + ATP [cytosol] + BIOT [extracellular space] → BIOT [cytosol] + H+ [cytosol] + Phosphate [cytosol] + ADP [cytosol] | several | - | Annotation_Ak83.CDS.11412 | -
PIt6 | H+ [cytosol] + Phosphate [cytosol] → H+ [extracellular space] + Phosphate [extracellular space] | several | 2.A.20.-.- | Annotation_Ak83.CDS.11296 or Annotation_Ak83.CDS.14324 | -
PIt8 | 3 Na+ [extracellular space] + Phosphate [extracellular space] ⇌ 3 Na+ [cytosol] + Phosphate [cytosol] | several | 2.A.58.-.- | Annotation_Ak83.CDS.9495 or Annotation_Ak83.CDS.12379 or Annotation_Ak83.CDS.10213 | -
H2Ot5 | H2O [cytosol] → H2O [extracellular space] | several | - | unknown gene | -
Ammonia transport via diffusion | NH3 [extracellular space] ⇌ NH3 [cytosol] | several | - | Annotation_Ak83.CDS.13995 | -
CO2 transport via diffusion | CO2 [extracellular space] ⇌ CO2 [cytosol] | several | - | unknown gene | -
O2 transport via diffusion | O2 [extracellular space] ⇌ O2 [cytosol] | several | - | unknown gene | -
butanesulfonate transport via ABC system | H2O [cytosol] + ATP [cytosol] + butanesulfonate [extracellular space] → H+ [cytosol] + Phosphate [cytosol] + ADP [cytosol] + butanesulfonate [cytosol] | several | - | Annotation_Ak83.CDS.9740 and Annotation_Ak83.CDS.9739 and Annotation_Ak83.CDS.9738 | -
calcium transport in/out via proton antiporter | Ca2+ [cytosol] + H+ [extracellular space] ⇌ H+ [cytosol] + Ca2+ [extracellular space] | several | 2.A.19.-.- | Annotation_Ak83.CDS.10992 | -
cadminum transport out via antiport | H+ [extracellular space] + K+ [extracellular space] + Cd2+ [cytosol] ⇌ K+ [cytosol] + H+ [cytosol] + Cd2+ [extracellular space] | several | - | Annotation_Ak83.CDS.12781 | -
cytosine transport in via proton symport | H+ [extracellular space] + Cytosine [extracellular space] ⇌ H+ [cytosol] + Cytosine [cytosol] | several | - | Annotation_Ak83.CDS.11309 | -
Dipeptide transport via ABC system (ala-asp) | H2O [cytosol] + ATP [cytosol] + ala-L-asp-L [extracellular space] → H+ [cytosol] + Phosphate [cytosol] + ADP [cytosol] + ala-L-asp-L [cytosol] | several | 3.6.3.23, 3.A.1.5.- | ((Annotation_Ak83.CDS.8526 or Annotation_Ak83.CDS.10539 or Annotation_Ak83.CDS.13683 or Annotation_Ak83.CDS.13391 or Annotation_Ak83.CDS.13267 or Annotation_Ak83.CDS.9196 or Annotation_Ak83.CDS.11250 or Annotation_Ak83.CDS.9539 or Annotation_Ak83.CDS.7849 or Annotation_Ak83.CDS.8556) or (Annotation_Ak83.CDS.8019 or Annotation_Ak83.CDS.13455 or Annotation_Ak83.CDS.12731 or Annotation_Ak83.CDS.8520 or Annotation_Ak83.CDS.8662 or Annotation_Ak83.CDS.7775 or Annotation_Ak83.CDS.9660) or (Annotation_Ak83.CDS.7772 or Annotation_Ak83.CDS.10324) or (Annotation_Ak83.CDS.8661 or Annotation_Ak83.CDS.7774 or Annotation_Ak83.CDS.9193 or Annotation_Ak83.CDS.8018 or Annotation_Ak83.CDS.13263 or Annotation_Ak83.CDS.8519) or (Annotation_Ak83.CDS.14295 or Annotation_Ak83.CDS.10322)) or ((Annotation_Ak83.CDS.9016 or Annotation_Ak83.CDS.7713 or Annotation_Ak83.CDS.10762) or (Annotation_Ak83.CDS.7624 or Annotation_Ak83.CDS.10761 or Annotation_Ak83.CDS.7716) or (Annotation_Ak83.CDS.7712 or Annotation_Ak83.CDS.9015 or Annotation_Ak83.CDS.10763)) | -
Dipeptide transport via ABC system (gly-glu) | H2O [cytosol] + ATP [cytosol] + gly-glu-L [extracellular space] → H+ [cytosol] + Phosphate [cytosol] + ADP [cytosol] + gly-glu-L [cytosol] | several | - | ((Annotation_Ak83.CDS.8526 or Annotation_Ak83.CDS.10539 or Annotation_Ak83.CDS.13683 or Annotation_Ak83.CDS.13391 or Annotation_Ak83.CDS.13267 or Annotation_Ak83.CDS.9196 or Annotation_Ak83.CDS.11250 or Annotation_Ak83.CDS.9539 or Annotation_Ak83.CDS.7849 or Annotation_Ak83.CDS.8556) or (Annotation_Ak83.CDS.8019 or Annotation_Ak83.CDS.13455 or Annotation_Ak83.CDS.12731 or Annotation_Ak83.CDS.8520 or Annotation_Ak83.CDS.8662 or Annotation_Ak83.CDS.7775 or Annotation_Ak83.CDS.9660) or (Annotation_Ak83.CDS.7772 or Annotation_Ak83.CDS.10324) or (Annotation_Ak83.CDS.8661 or Annotation_Ak83.CDS.7774 or Annotation_Ak83.CDS.9193 or Annotation_Ak83.CDS.8018 or Annotation_Ak83.CDS.13263 or Annotation_Ak83.CDS.8519) or (Annotation_Ak83.CDS.14295 or Annotation_Ak83.CDS.10322)) or ((Annotation_Ak83.CDS.9016 or Annotation_Ak83.CDS.7713 or Annotation_Ak83.CDS.10762) or (Annotation_Ak83.CDS.7624 or Annotation_Ak83.CDS.10761 or Annotation_Ak83.CDS.7716) or (Annotation_Ak83.CDS.7712 or Annotation_Ak83.CDS.9015 or Annotation_Ak83.CDS.10763)) | -
Dipeptide transport via ABC system (gly-met) | H2O [cytosol] + ATP [cytosol] + Gly-Met [extracellular space] → H+ [cytosol] + Phosphate [cytosol] + ADP [cytosol] + Gly-Met [cytosol] | several | 3.6.3.23, 3.A.1.5.- | ((Annotation_Ak83.CDS.8526 or Annotation_Ak83.CDS.10539 or Annotation_Ak83.CDS.13683 or Annotation_Ak83.CDS.13391 or Annotation_Ak83.CDS.13267 or Annotation_Ak83.CDS.9196 or Annotation_Ak83.CDS.11250 or Annotation_Ak83.CDS.9539 or Annotation_Ak83.CDS.7849 or Annotation_Ak83.CDS.8556) or (Annotation_Ak83.CDS.8019 or Annotation_Ak83.CDS.13455 or Annotation_Ak83.CDS.12731 or Annotation_Ak83.CDS.8520 or Annotation_Ak83.CDS.8662 or Annotation_Ak83.CDS.7775 or Annotation_Ak83.CDS.9660) or (Annotation_Ak83.CDS.7772 or Annotation_Ak83.CDS.10324) or (Annotation_Ak83.CDS.8661 or Annotation_Ak83.CDS.7774 or Annotation_Ak83.CDS.9193 or Annotation_Ak83.CDS.8018 or Annotation_Ak83.CDS.13263 or Annotation_Ak83.CDS.8519) or (Annotation_Ak83.CDS.14295 or Annotation_Ak83.CDS.10322)) or ((Annotation_Ak83.CDS.9016 or Annotation_Ak83.CDS.7713 or Annotation_Ak83.CDS.10762) or (Annotation_Ak83.CDS.7624 or Annotation_Ak83.CDS.10761 or Annotation_Ak83.CDS.7716) or (Annotation_Ak83.CDS.7712 or Annotation_Ak83.CDS.9015 or Annotation_Ak83.CDS.10763)) | -
Dipeptide transport via ABC system (met-ala) | H2O [cytosol] + ATP [cytosol] + met-L-ala-L [extracellular space] → H+ [cytosol] + Phosphate [cytosol] + ADP [cytosol] + met-L-ala-L [cytosol] | several | 3.A.1.5.- | ((Annotation_Ak83.CDS.8526 or Annotation_Ak83.CDS.10539 or Annotation_Ak83.CDS.13683 or Annotation_Ak83.CDS.13391 or Annotation_Ak83.CDS.13267 or Annotation_Ak83.CDS.9196 or Annotation_Ak83.CDS.11250 or Annotation_Ak83.CDS.9539 or Annotation_Ak83.CDS.7849 or Annotation_Ak83.CDS.8556) or (Annotation_Ak83.CDS.8019 or Annotation_Ak83.CDS.13455 or Annotation_Ak83.CDS.12731 or Annotation_Ak83.CDS.8520 or Annotation_Ak83.CDS.8662 or Annotation_Ak83.CDS.7775 or Annotation_Ak83.CDS.9660) or (Annotation_Ak83.CDS.7772 or Annotation_Ak83.CDS.10324) or (Annotation_Ak83.CDS.8661 or Annotation_Ak83.CDS.7774 or Annotation_Ak83.CDS.9193 or Annotation_Ak83.CDS.8018 or Annotation_Ak83.CDS.13263 or Annotation_Ak83.CDS.8519) or (Annotation_Ak83.CDS.14295 or Annotation_Ak83.CDS.10322)) or ((Annotation_Ak83.CDS.9016 or Annotation_Ak83.CDS.7713 or Annotation_Ak83.CDS.10762) or (Annotation_Ak83.CDS.7624 or Annotation_Ak83.CDS.10761 or Annotation_Ak83.CDS.7716) or (Annotation_Ak83.CDS.7712 or Annotation_Ak83.CDS.9015 or Annotation_Ak83.CDS.10763)) | -
Dipeptide transport via ABC system (gly-asp) | H2O [cytosol] + ATP [cytosol] + gly-asp-L [extracellular space] → H+ [cytosol] + Phosphate [cytosol] + ADP [cytosol] + gly-asp-L [cytosol] | several | 3.6.3.23 | ((Annotation_Ak83.CDS.8526 or Annotation_Ak83.CDS.10539 or Annotation_Ak83.CDS.13683 or Annotation_Ak83.CDS.13391 or Annotation_Ak83.CDS.13267 or Annotation_Ak83.CDS.9196 or Annotation_Ak83.CDS.11250 or Annotation_Ak83.CDS.9539 or Annotation_Ak83.CDS.7849 or Annotation_Ak83.CDS.8556) or (Annotation_Ak83.CDS.8019 or Annotation_Ak83.CDS.13455 or Annotation_Ak83.CDS.12731 or Annotation_Ak83.CDS.8520 or Annotation_Ak83.CDS.8662 or Annotation_Ak83.CDS.7775 or Annotation_Ak83.CDS.9660) or (Annotation_Ak83.CDS.7772 or Annotation_Ak83.CDS.10324) or (Annotation_Ak83.CDS.8661 or Annotation_Ak83.CDS.7774 or Annotation_Ak83.CDS.9193 or Annotation_Ak83.CDS.8018 or Annotation_Ak83.CDS.13263 or Annotation_Ak83.CDS.8519) or (Annotation_Ak83.CDS.14295 or Annotation_Ak83.CDS.10322)) or ((Annotation_Ak83.CDS.9016 or Annotation_Ak83.CDS.7713 or Annotation_Ak83.CDS.10762) or (Annotation_Ak83.CDS.7624 or Annotation_Ak83.CDS.10761 or Annotation_Ak83.CDS.7716) or (Annotation_Ak83.CDS.7712 or Annotation_Ak83.CDS.9015 or Annotation_Ak83.CDS.10763)) | -
Dipeptide transport via ABC system (gly-pro-L) | H2O [cytosol] + ATP [cytosol] + gly-pro-L [extracellular space] → H+ [cytosol] + Phosphate [cytosol] + ADP [cytosol] + gly-pro-L [cytosol] | several | 3.A.1.5.- | ((Annotation_Ak83.CDS.8526 or Annotation_Ak83.CDS.10539 or Annotation_Ak83.CDS.13683 or Annotation_Ak83.CDS.13391 or Annotation_Ak83.CDS.13267 or Annotation_Ak83.CDS.9196 or Annotation_Ak83.CDS.11250 or Annotation_Ak83.CDS.9539 or Annotation_Ak83.CDS.7849 or Annotation_Ak83.CDS.8556) or (Annotation_Ak83.CDS.8019 or Annotation_Ak83.CDS.13455 or Annotation_Ak83.CDS.12731 or Annotation_Ak83.CDS.8520 or Annotation_Ak83.CDS.8662 or Annotation_Ak83.CDS.7775 or Annotation_Ak83.CDS.9660) or (Annotation_Ak83.CDS.7772 or Annotation_Ak83.CDS.10324) or (Annotation_Ak83.CDS.8661 or Annotation_Ak83.CDS.7774 or Annotation_Ak83.CDS.9193 or Annotation_Ak83.CDS.8018 or Annotation_Ak83.CDS.13263 or Annotation_Ak83.CDS.8519) or (Annotation_Ak83.CDS.14295 or Annotation_Ak83.CDS.10322)) or ((Annotation_Ak83.CDS.9016 or Annotation_Ak83.CDS.7713 or Annotation_Ak83.CDS.10762) or (Annotation_Ak83.CDS.7624 or Annotation_Ak83.CDS.10761 or Annotation_Ak83.CDS.7716) or (Annotation_Ak83.CDS.7712 or Annotation_Ak83.CDS.9015 or Annotation_Ak83.CDS.10763)) | -
Dipeptide transport via ABC system (cgly) | H2O [cytosol] + ATP [cytosol] + Cys-Gly [extracellular space] → H+ [cytosol] + Phosphate [cytosol] + ADP [cytosol] + Cys-Gly [cytosol] | several | 3.6.3.23, 3.A.1.5.- | ((Annotation_Ak83.CDS.8526 or Annotation_Ak83.CDS.10539 or Annotation_Ak83.CDS.13683 or Annotation_Ak83.CDS.13391 or Annotation_Ak83.CDS.13267 or Annotation_Ak83.CDS.9196 or Annotation_Ak83.CDS.11250 or Annotation_Ak83.CDS.9539 or Annotation_Ak83.CDS.7849 or Annotation_Ak83.CDS.8556) or (Annotation_Ak83.CDS.8019 or Annotation_Ak83.CDS.13455 or Annotation_Ak83.CDS.12731 or Annotation_Ak83.CDS.8520 or Annotation_Ak83.CDS.8662 or Annotation_Ak83.CDS.7775 or Annotation_Ak83.CDS.9660) or (Annotation_Ak83.CDS.7772 or Annotation_Ak83.CDS.10324) or (Annotation_Ak83.CDS.8661 or Annotation_Ak83.CDS.7774 or Annotation_Ak83.CDS.9193 or Annotation_Ak83.CDS.8018 or Annotation_Ak83.CDS.13263 or Annotation_Ak83.CDS.8519) or (Annotation_Ak83.CDS.14295 or Annotation_Ak83.CDS.10322)) or ((Annotation_Ak83.CDS.9016 or Annotation_Ak83.CDS.7713 or Annotation_Ak83.CDS.10762) or (Annotation_Ak83.CDS.7624 or Annotation_Ak83.CDS.10761 or Annotation_Ak83.CDS.7716) or (Annotation_Ak83.CDS.7712 or Annotation_Ak83.CDS.9015 or Annotation_Ak83.CDS.10763)) | -
Dipeptide transport via ABC system (ala-gln) | H2O [cytosol] + ATP [cytosol] + Ala-Gln [extracellular space] → H+ [cytosol] + Phosphate [cytosol] + ADP [cytosol] + Ala-Gln [cytosol] | several | 3.6.3.23, 3.A.1.5.- | ((Annotation_Ak83.CDS.8526 or Annotation_Ak83.CDS.10539 or Annotation_Ak83.CDS.13683 or Annotation_Ak83.CDS.13391 or Annotation_Ak83.CDS.13267 or Annotation_Ak83.CDS.9196 or Annotation_Ak83.CDS.11250 or Annotation_Ak83.CDS.9539 or Annotation_Ak83.CDS.7849 or Annotation_Ak83.CDS.8556) or (Annotation_Ak83.CDS.8019 or Annotation_Ak83.CDS.13455 or Annotation_Ak83.CDS.12731 or Annotation_Ak83.CDS.8520 or Annotation_Ak83.CDS.8662 or Annotation_Ak83.CDS.7775 or Annotation_Ak83.CDS.9660) or (Annotation_Ak83.CDS.7772 or Annotation_Ak83.CDS.10324) or (Annotation_Ak83.CDS.8661 or Annotation_Ak83.CDS.7774 or Annotation_Ak83.CDS.9193 or Annotation_Ak83.CDS.8018 or Annotation_Ak83.CDS.13263 or Annotation_Ak83.CDS.8519) or (Annotation_Ak83.CDS.14295 or Annotation_Ak83.CDS.10322)) or ((Annotation_Ak83.CDS.9016 or Annotation_Ak83.CDS.7713 or Annotation_Ak83.CDS.10762) or (Annotation_Ak83.CDS.7624 or Annotation_Ak83.CDS.10761 or Annotation_Ak83.CDS.7716) or (Annotation_Ak83.CDS.7712 or Annotation_Ak83.CDS.9015 or Annotation_Ak83.CDS.10763)) | -
Dipeptide transport via ABC system (ala-glu) | H2O [cytosol] + ATP [cytosol] + ala-L-glu-L [extracellular space] → H+ [cytosol] + Phosphate [cytosol] + ADP [cytosol] + ala-L-glu-L [cytosol] | several | 3.A.1.5.- | ((Annotation_Ak83.CDS.8526 or Annotation_Ak83.CDS.10539 or Annotation_Ak83.CDS.13683 or Annotation_Ak83.CDS.13391 or Annotation_Ak83.CDS.13267 or Annotation_Ak83.CDS.9196 or Annotation_Ak83.CDS.11250 or Annotation_Ak83.CDS.9539 or Annotation_Ak83.CDS.7849 or Annotation_Ak83.CDS.8556) or (Annotation_Ak83.CDS.8019 or Annotation_Ak83.CDS.13455 or Annotation_Ak83.CDS.12731 or Annotation_Ak83.CDS.8520 or Annotation_Ak83.CDS.8662 or Annotation_Ak83.CDS.7775 or Annotation_Ak83.CDS.9660) or (Annotation_Ak83.CDS.7772 or Annotation_Ak83.CDS.10324) or (Annotation_Ak83.CDS.8661 or Annotation_Ak83.CDS.7774 or Annotation_Ak83.CDS.9193 or Annotation_Ak83.CDS.8018 or Annotation_Ak83.CDS.13263 or Annotation_Ak83.CDS.8519) or (Annotation_Ak83.CDS.14295 or Annotation_Ak83.CDS.10322)) or ((Annotation_Ak83.CDS.9016 or Annotation_Ak83.CDS.7713 or Annotation_Ak83.CDS.10762) or (Annotation_Ak83.CDS.7624 or Annotation_Ak83.CDS.10761 or Annotation_Ak83.CDS.7716) or (Annotation_Ak83.CDS.7712 or Annotation_Ak83.CDS.9015 or Annotation_Ak83.CDS.10763)) | -
Dipeptide transport via ABC system (ala-gly) | H2O [cytosol] + ATP [cytosol] + L-alanylglycine [extracellular space] → H+ [cytosol] + Phosphate [cytosol] + ADP [cytosol] + L-alanylglycine [cytosol] | several | 3.6.3.23, 3.A.1.5.- | ((Annotation_Ak83.CDS.8526 or Annotation_Ak83.CDS.10539 or Annotation_Ak83.CDS.13683 or Annotation_Ak83.CDS.13391 or Annotation_Ak83.CDS.13267 or Annotation_Ak83.CDS.9196 or Annotation_Ak83.CDS.11250 or Annotation_Ak83.CDS.9539 or Annotation_Ak83.CDS.7849 or Annotation_Ak83.CDS.8556) or (Annotation_Ak83.CDS.8019 or Annotation_Ak83.CDS.13455 or Annotation_Ak83.CDS.12731 or Annotation_Ak83.CDS.8520 or Annotation_Ak83.CDS.8662 or Annotation_Ak83.CDS.7775 or Annotation_Ak83.CDS.9660) or (Annotation_Ak83.CDS.7772 or Annotation_Ak83.CDS.10324) or (Annotation_Ak83.CDS.8661 or Annotation_Ak83.CDS.7774 or Annotation_Ak83.CDS.9193 or Annotation_Ak83.CDS.8018 or Annotation_Ak83.CDS.13263 or Annotation_Ak83.CDS.8519) or (Annotation_Ak83.CDS.14295 or Annotation_Ak83.CDS.10322)) or ((Annotation_Ak83.CDS.9016 or Annotation_Ak83.CDS.7713 or Annotation_Ak83.CDS.10762) or (Annotation_Ak83.CDS.7624 or Annotation_Ak83.CDS.10761 or Annotation_Ak83.CDS.7716) or (Annotation_Ak83.CDS.7712 or Annotation_Ak83.CDS.9015 or Annotation_Ak83.CDS.10763)) | -
Dipeptide transport via ABC system (ala-his) | H2O [cytosol] + ATP [cytosol] + Ala-His [extracellular space] → H+ [cytosol] + Phosphate [cytosol] + ADP [cytosol] + Ala-His [cytosol] | several | 3.6.3.23, 3.A.1.5.- | ((Annotation_Ak83.CDS.8526 or Annotation_Ak83.CDS.10539 or Annotation_Ak83.CDS.13683 or Annotation_Ak83.CDS.13391 or Annotation_Ak83.CDS.13267 or Annotation_Ak83.CDS.9196 or Annotation_Ak83.CDS.11250 or Annotation_Ak83.CDS.9539 or Annotation_Ak83.CDS.7849 or Annotation_Ak83.CDS.8556) or (Annotation_Ak83.CDS.8019 or Annotation_Ak83.CDS.13455 or Annotation_Ak83.CDS.12731 or Annotation_Ak83.CDS.8520 or Annotation_Ak83.CDS.8662 or Annotation_Ak83.CDS.7775 or Annotation_Ak83.CDS.9660) or (Annotation_Ak83.CDS.7772 or Annotation_Ak83.CDS.10324) or (Annotation_Ak83.CDS.8661 or Annotation_Ak83.CDS.7774 or Annotation_Ak83.CDS.9193 or Annotation_Ak83.CDS.8018 or Annotation_Ak83.CDS.13263 or Annotation_Ak83.CDS.8519) or (Annotation_Ak83.CDS.14295 or Annotation_Ak83.CDS.10322)) or ((Annotation_Ak83.CDS.9016 or Annotation_Ak83.CDS.7713 or Annotation_Ak83.CDS.10762) or (Annotation_Ak83.CDS.7624 or Annotation_Ak83.CDS.10761 or Annotation_Ak83.CDS.7716) or (Annotation_Ak83.CDS.7712 or Annotation_Ak83.CDS.9015 or Annotation_Ak83.CDS.10763)) | -
Dipeptide transport via ABC system (ala-leu) | H2O [cytosol] + ATP [cytosol] + Ala-Leu [extracellular space] → H+ [cytosol] + Phosphate [cytosol] + ADP [cytosol] + Ala-Leu [cytosol] | several | 3.6.3.23, 3.A.1.5.- | ((Annotation_Ak83.CDS.8526 or Annotation_Ak83.CDS.10539 or Annotation_Ak83.CDS.13683 or Annotation_Ak83.CDS.13391 or Annotation_Ak83.CDS.13267 or Annotation_Ak83.CDS.9196 or Annotation_Ak83.CDS.11250 or Annotation_Ak83.CDS.9539 or Annotation_Ak83.CDS.7849 or Annotation_Ak83.CDS.8556) or (Annotation_Ak83.CDS.8019 or Annotation_Ak83.CDS.13455 or Annotation_Ak83.CDS.12731 or Annotation_Ak83.CDS.8520 or Annotation_Ak83.CDS.8662 or Annotation_Ak83.CDS.7775 or Annotation_Ak83.CDS.9660) or (Annotation_Ak83.CDS.7772 or Annotation_Ak83.CDS.10324) or (Annotation_Ak83.CDS.8661 or Annotation_Ak83.CDS.7774 or Annotation_Ak83.CDS.9193 or Annotation_Ak83.CDS.8018 or Annotation_Ak83.CDS.13263 or Annotation_Ak83.CDS.8519) or (Annotation_Ak83.CDS.14295 or Annotation_Ak83.CDS.10322)) or ((Annotation_Ak83.CDS.9016 or Annotation_Ak83.CDS.7713 or Annotation_Ak83.CDS.10762) or (Annotation_Ak83.CDS.7624 or Annotation_Ak83.CDS.10761 or Annotation_Ak83.CDS.7716) or (Annotation_Ak83.CDS.7712 or Annotation_Ak83.CDS.9015 or Annotation_Ak83.CDS.10763)) | -